universal_model (complicatedZ/CGP): Pentose and glucuronate interconversions
Organism: an organism or community that the file does not name
61 reactions and 65 genes.

reaction | equation | compartment | EC | gene rule | PMID
A5PISO: arabinose-5-phosphate isomerase | D-ribulose 5-phosphate(2-) <=> D-Arabinose 5-phosphate | cytosol | 5.3.1.13 | g.2555.peg.724 | -
ARABDPT: ATP:D-arabinose 5-phosphotransferase | ATP + D-Arabinose <=> ADP + D-Arabinose 5-phosphate + H+ | cytosol | - | g.26553.CDS.2525 | -
ABTOXy: L-arabinitol:NADP oxidoreductase | L-arabinitol + NADP+ <=> L-arabinose + H+ + NADPH | cytosol | 1.1.1.21 | g.2555.peg.1592 or g.2555.peg.1016 | -
ARAI: L-arabinose isomerase | L-arabinose <=> L-Ribulose | cytosol | 5.3.1.4 | HMPREF0015_RS10795 | -
DRIBI: D ribose aldose ketose isomerase | D-ribose <=> D-ribulose | cytosol | - | g.2555.peg.1402 | -
RBTDG: ribitol dehydrogenase | NAD+ + D-ribitol <=> H+ + NADH + D-ribulose | cytosol | 1.1.1.56 | g.2499.peg.1142 or g.2499.peg.1142 | -
RBLIi: Ribulose isomerase, irreversible | D-ribulose => D-Arabinose | cytosol | 5.3.1.3 | BN3282_RS00645 | -
RB5PE: L-ribulose-5-phosphate 3-epimerase | L-Ribulose 5-phosphate <=> L-Xylulose 5-phosphate | cytosol | 5.1.3.22, 5.-.-.- | 591001.3.337_38.peg | -
XYLI1: xylose isomerase | aldehydo-D-xylose <=> D-xylulose | cytosol | 5.3.1.5 | g.2555.peg.1015 | -
ABTDG: D-arabitol dehydrogenase | NAD+ + D-Arabitol <=> H+ + NADH + D-xylulose | cytosol | 1.1.1.11 | g.2499.peg.1709 or g.2499.peg.1709 | -
25DOPOX: 2,5-dioxopentanoate:NADP+ 5-oxidoreductase | 2,5-Dioxopentanoate + H2O + NADP+ <=> 2-Oxoglutarate + 2 H+ + NADPH | cytosol | 1.2.1.3, 1.2.1.26 | DJ41_RS18050 or DJ41_RS20670 or DJ41_RS22295 or DJ41_RS18245 | -
GLHAH: D-Galactono-1,4-lactone hydroxyacylhydrolase | H2O + gamma-D-Galactonolactone <=> H+ + D-Galactonate | cytosol | - | WP_004638152.1 | -
GUI2: glucuronate isomerase (D-galacturonate) | D-Galacturonate <=> D-Tagaturonate | cytosol | 5.3.1.12 | WP_004641427.1 | -
TAGURr: tagaturonate reductase | NAD+ + D-Altronate <=> H+ + NADH + D-Tagaturonate | cytosol | 1.1.1.58 | Bacillus_subtilis_B_1__.RAST.CDS.1894 | -
RBP4E: L-ribulose-phosphate 4-epimerase | L-Ribulose 5-phosphate <=> D-xylulose 5-phosphate(2-) | cytosol | 5.1.3.4 | g.29550.CDS.1038 | -
ALTRH: altronate hydrolase | D-Altronate => H2O + 2-Dehydro-3-deoxy-D-gluconate | cytosol | 4.2.1.7 | Bacillus_subtilis_B_1__.RAST.CDS.1895 | -
DDGLK: 2-dehydro-3-deoxygluconokinase | ATP + 2-Dehydro-3-deoxy-D-gluconate => ADP + H+ + 2-Dehydro-3-deoxy-D-gluconate 6-phosphate | cytosol | 2.7.1.178, 2.7.1.45 | Bacillus_subtilis_B_1__.RAST.CDS.2503 | -
DGC3D2: 2-deoxy-D-gluconate 3-dehydrogenase | NAD+ + 2-Dehydro-3-deoxy-D-gluconate <=> H+ + NADH + 2,5-Diketo-3-deoxy-D-gluconate | cytosol | - | ECL_02429 or ECL_04175 or YP_003612921.1 or YP_003614657.1 | -
MANAO: Mannonate oxidoreductase | NAD+ + D-Mannonate <=> H+ + NADH + D-Fructuronate | cytosol | 1.1.1.57 | Bacillus_subtilis_B_1__.RAST.CDS.2507 or Bacillus_subtilis_B_1__.RAST.CDS.2508 | -
GUI1: glucuronate isomerase (D-glucuronate) | D-glucuronate <=> D-Fructuronate | cytosol | 5.3.1.12 | WP_004641427.1 | -
MNNH: D-mannonate hydrolyase | D-Mannonate => H2O + 2-Dehydro-3-deoxy-D-gluconate | cytosol | 4.2.1.8 | Bacillus_subtilis_B_1__.RAST.CDS.2506 | -
ABNTHL: D-Arabinonate hydro-lyase | D-Arabinonate <=> H2O + 2-Dehydro-3-deoxy-D-xylonate | cytosol | - | WP_003830383.1 | -
GLACOR: L-Galactono-1,4-lactone:oxygen 3-oxidoreductase | O2 + L-Galactono-1,4-lactone <=> Hydrogen peroxide + H+ + L-ascorbate | cytosol | - | BBBR_RS01230 | -
UCPGPT: UDP galactose:undecaprenyl-phosphate galactose phosphotransferase | Undecaprenyl phosphate + UDP-D-galactose(2-) <=> UMP + alpha-D-Galactosyl-diphosphoundecaprenol | cytosol | - | BBBR_RS01905 | -
PRKIN: ATP:D-ribulose-5-phosphate 1-phosphotransferase | ATP + D-ribulose 5-phosphate(2-) <=> ADP + H+ + D-Ribulose 1,5-bisphosphate | cytosol | 2.7.1.19 | g.23271.CDS.1073 | -
GLRNTPT: ATP:D-galacturonate 1-phosphotransferase | ATP + D-Galacturonate <=> ADP + D-Galacturonate 1-phosphate | cytosol | - | WP_003436982.1 or M018_RS0112935 | -
PRKINi: ATP:D-ribulose-5-phosphate 1-phosphotransferase, irreversible | ATP + D-ribulose 5-phosphate(2-) => ADP + H+ + D-Ribulose 1,5-bisphosphate | cytosol | - | RMET_RS07605 | -
2DDPENGAL: 2-dehydro-3-deoxy-D-pentonate aldolase | 2-Dehydro-3-deoxy-L-pentonate <=> glycolaldehyde + Pyruvate | cytosol | - | YP_003610527.1 | -
DHDOFGA: 2-Dehydro-3-deoxy-D-fuconate glycolaldehyde | 2-Dehydro-3-deoxy-D-fuconate <=> Pyruvate + (R)-lactaldehyde | cytosol | - | YP_003610527.1 | -
LCARR: lacaldehyde reductase (R-propane-1,2-diol forming) | H+ + NADH + (R)-lactaldehyde <=> NAD+ + (R)-propane-1,2-diol | cytosol | 1.1.1.77 | g.29550.CDS.2287 | -
LCARRy: Lacaldehyde reductase (R-propane-1,2-diol forming), NADPH | H+ + NADPH + (R)-lactaldehyde <=> NADP+ + (R)-propane-1,2-diol | cytosol | 1.1.1.21 | g.23271.CDS.2062 | -
DOGDH: 2-deoxy-D-gluconate 3-dehydrogenase | NAD+ + 2-Deoxy-D-gluconate <=> H+ + NADH + 3-Dehydro-2-deoxy-D-gluconate | cytosol | - | ECL_02429 or ECL_04175 or YP_003612921.1 or YP_003614657.1 | -
GDPKDME: GDP-4-keto-6-deoxy-D-mannose Epimerase | GDP-4-dehydro-6-deoxy-alpha-D-mannose(2-) <=> GDP-4-keto-6-L-deoxygalactose | cytosol | - | YP_003613858.1 | -
KDOGALR: GDP-4-keto-6-L-deoxygalactose Reductase | H+ + NADPH + GDP-4-keto-6-L-deoxygalactose <=> NADP+ + GDP-L-fucose(2-) | cytosol | - | YP_003613858.1 | -
LYXI: Lyxose isomerase | L-Lyxose => L-xylulose | cytosol | 5.3.1.15 | YP_003614970.1 or YP_003612677.1 | -
RMK2: Rhamnulokinase | ATP + L-xylulose <=> ADP + H+ + L-Xylulose 1-phosphate | cytosol | 2.7.1.5 | g.210980.CDS.1494 | -
RMPA2: Rhamnulose-1-phosphate aldolase (xylulose-1-phosphate) | L-Xylulose 1-phosphate => Dihydroxyacetone phosphate + glycolaldehyde | cytosol | 4.1.2.19 | BBBR_RS03745 | -
XYLK2: L-xylulokinase | ATP + L-xylulose => ADP + H+ + L-Xylulose 5-phosphate | cytosol | 2.7.1.53 | g.2499.peg.2401 | -
UDPAE: UDP-L-arabinose 4-epimerase | UDP-L-arabinose <=> UDP-alpha-D-xylose(2-) | cytosol | - | YP_003614592.1 | -
GLCNOR: D-Gluconate:NAD+ 5-oxidoreductase | NAD+ + D-gluconate <=> H+ + NADH + 5-Dehydro-D-gluconate | cytosol | - | WP_002362994.1 | -
DHGR: 2-dehydro-L-gulonate reductase (NADPH) | H+ + NADPH + 2-Dehydro-L-gulonate <=> NADP+ + L-Idonate | cytosol | - | WP_002908285.1 or WP_002908287.1 | -
XNOX: D-xylose:NAD+ 1-oxidoreductase | NAD+ + aldehydo-D-xylose <=> H+ + NADH + D-Xylonolactone | cytosol | 1.1.1.175, 1.1.1.121 | g.1428.peg.4560 or g.1428.peg.4560 | -
XYLLACH: D-Xylonolactone lactonohydrolase | H2O + D-Xylonolactone <=> H+ + D-Xylonate | cytosol | 3.1.1.68 | SARO_RS02585 | -
XYLTH: D-Xylonate hydro-lyase | D-Xylonate => H2O + 2-Dehydro-3-deoxy-D-xylonate | cytosol | 4.2.1.82 | DJ41_RS18250 | -
2DHGLCNOR: 2-dehydro-D-gluconate:NADP+ 2-oxidoreductase | NADP+ + 2-Dehydro-D-gluconate <=> H+ + NADPH + 2,5-diketo-D-gluconate | cytosol | - | BN1197_RS01270 | -
UDPGFRUGT: UDPglucose:D-fructose 2-alpha-D-glucosyltransferase | H+ + UDP + Sucrose <=> D-Fructose + UDPglucose | cytosol | - | - | -
UDPGDr: UDPglucoseNAD+ oxidoreductase | H2O + 2 NAD+ + UDPglucose <=> 3 H+ + 2 NADH + UDP-D-glucuronate | cytosol | 1.1.1.22 | g.2555.peg.1781 or g.2555.peg.1151 | -
UDPGE: UDPglucuronate 4-epimerase | UDP-D-glucuronate <=> UDPgalacturonate | cytosol | - | WP_002513611.1 | -
UDPG46HL: UDP-glucose 4,6-hydro-lyase (UDP-4-dehydro-6-deoxy-D-glucose-forming) | UDPglucose <=> H2O + UDP-4-dehydro-6-deoxy-D-glucose | cytosol | - | WP_002512680.1 or TIIST44_RS04455 | -
UDPADAFT: UDP-4-amino-4-deoxy-L-arabinose formyltransferase | 10-Formyltetrahydrofolate + UDP-4-amino-4-deoxy-L-arabinose <=> H+ + 5,6,7,8-Tetrahydrofolate + Uridine 5-diphospho-beta-(4-deoxy-4-formamido-L-arabinose) | cytosol | - | WP_004584814.1 | -
UCPDOFAT: UDP-4-deoxy-4-formamido-L-arabinose:undecaprenyl-phosphate 4-deoxy-4-formamido-L-arabinosyltransferase | Undecaprenyl phosphate + Uridine 5-diphospho-beta-(4-deoxy-4-formamido-L-arabinose) <=> UDP + Undecaprenyl phosphate alpha-L-Ara4FN | cytosol | - | C985_RS00250 | -
BDGGNSH: beta-D-Glucuronoside glucuronosohydrolase | H2O + beta-D-Glucuronide <=> D-glucuronate + alcohol | cytosol | - | WP_000373805.1 | -
DGRNTPT: ATP:D-glucuronate 1-phosphotransferase | ATP + D-glucuronate <=> ADP + 1-Phospho-alpha-D-glucuronate | cytosol | - | K685_RS0116210 | -
BDGSDGH: beta-D-glucuronoside glucuronosohydrolase | H2O + Luteolin 7-O-[beta-D-glucuronosyl-(1->2)-beta-D-glucuronide]-4-O-beta-D- glucuronide <=> D-glucuronate + Luteolin 7-O-beta-D-diglucuronide | cytosol | - | WP_000373805.1 | -
GDPGE: GDP-L-gulose-epimerase | GDP-L-gulose <=> GDP-L-galactose | cytosol | - | HMPREF1035_RS01495 | -
GDPGALP: GDP-L-galactose phosphorylase | phosphate + GDP-L-galactose <=> GDP + H+ + D-galactopyranose 1-phosphate | cytosol | - | WP_003827852.1 | -
UDPAGANTE: UDP-N-acetyl-D-glucosaminuronate 4-epimerase | UDP-N-acetyl-D-glucosaminouronate <=> UDP-N-acetyl-D-galactosaminuronic acid | cytosol | - | HMPREF1035_RS01495 | -
3DGUR: 3-Dehydro-L-gulonate:NAD+ 2-oxidoreductase | NADP+ + 3-dehydro-L-gulonate <=> H+ + NADPH + (4R,5S)-4,5,6-trihydroxy-2,3-dioxohexanoate | cytosol | 1.1.1.130 | g.23271.CDS.1968 or g.23271.CDS.1968 | -
DOGULNR: 2,3 dioxo-L-gulonate reductase | H+ + NADH + (4R,5S)-4,5,6-trihydroxy-2,3-dioxohexanoate => NAD+ + 3-dehydro-L-gulonate | cytosol | 1.1.1.- | g.23271.CDS.1968 or g.23271.CDS.1968 | -
3KGK: 3-keto-L-gulonate kinase | ATP + 3-dehydro-L-gulonate => ADP + H+ + 3-keto-L-gulonate-6-phosphate | cytosol | 2.7.1.53 | g.2499.peg.2401 | -
KG6PDC: 3-keto-L-gulonate 6-phosphate decarboxylase | H+ + 3-keto-L-gulonate-6-phosphate => CO2 + L-Xylulose 5-phosphate | cytosol | 4.1.1.85 | g.23271.CDS.2501 | -

Genes: g.2555.peg.724, g.2555.peg.1592, g.2555.peg.1016, g.2555.peg.1402, 591001.3.337_38.peg, g.2555.peg.1781, g.2555.peg.1151, g.2555.peg.1015, DJ41_RS18050, DJ41_RS20670, DJ41_RS22295, DJ41_RS18245, DJ41_RS18250, HMPREF0015_RS10795, WP_004638152.1, WP_004641427.1, g.210980.CDS.1494, g.29550.CDS.2287, g.29550.CDS.1038, Bacillus_subtilis_B_1__.RAST.CDS.1895, Bacillus_subtilis_B_1__.RAST.CDS.2503, Bacillus_subtilis_B_1__.RAST.CDS.2507, Bacillus_subtilis_B_1__.RAST.CDS.2508, Bacillus_subtilis_B_1__.RAST.CDS.2506, Bacillus_subtilis_B_1__.RAST.CDS.1894, WP_003830383.1, WP_003827852.1, BBBR_RS01230, BBBR_RS03745, BBBR_RS01905, g.23271.CDS.1968, g.23271.CDS.2501, g.23271.CDS.2062, g.23271.CDS.1073, WP_003436982.1, M018_RS0112935, g.26553.CDS.2525, RMET_RS07605, WP_002512680.1, TIIST44_RS04455, WP_002513611.1, YP_003610527.1, ECL_02429, ECL_04175, YP_003612921.1, YP_003614657.1, YP_003613858.1, YP_003614970.1, YP_003612677.1, YP_003614592.1, WP_002362994.1, g.2499.peg.2401, g.2499.peg.1709, g.2499.peg.1142, K685_RS0116210, WP_002908285.1, WP_002908287.1, BN3282_RS00645, g.1428.peg.4560, BN1197_RS01270, C985_RS00250, SARO_RS02585, WP_004584814.1, WP_000373805.1, HMPREF1035_RS01495